One subsystem of AGORA 1.03 Ruminococcus champanellensis 18P13, a genome-scale metabolic model of Ruminococcus champanellensis 18P13: 5 reactions and 8 genes.

reaction | equation | compartment | EC | gene rule | PMID
glutamate racemase | D-Glutamate <=> L-glutamate(1-) | cytosol | 5.1.1.3 | 213810.4.peg.877 | -
Glutamine Synthetase | ATP + L-glutamate(1-) + Ammonium => ADP + L-glutamine + H+ + phosphate | cytosol | 6.3.1.2 | 213810.4.peg.1559 or 213810.4.peg.92 or 213810.4.peg.99 | -
L-Glutamate:NADP+ oxidoreductase (transaminating) | 2 L-glutamate(1-) + NADP+ <=> 2-Oxoglutarate + L-glutamine + H+ + NADPH | cytosol | - | 213810.4.peg.1323 and 213810.4.peg.96 and 213810.4.peg.97 | -
glutamate dehydrogenase (NADP) | L-glutamate(1-) + H2O + NADP+ <=> 2-Oxoglutarate + H+ + NADPH + Ammonium | cytosol | 1.4.1.13, 1.4.1.3, 1.4.1.4 | 213810.4.peg.2199 | -
glutamate synthase (NADPH) | 2-Oxoglutarate + L-glutamine + H+ + NADPH => 2 L-glutamate(1-) + NADP+ | cytosol | 1.4.1.13 | 213810.4.peg.1323 or (213810.4.peg.96 and 213810.4.peg.97) | -

Genes: 213810.4.peg.1559, 213810.4.peg.92, 213810.4.peg.99, 213810.4.peg.2199, 213810.4.peg.1323, 213810.4.peg.96, 213810.4.peg.97, 213810.4.peg.877

Subsystem: Glutamate metabolism